515621.3 (emmamglass/PATHGENN): Chloroalkane and chloroalkene degradation
Organism: Clostridium botulinum Ba4 str. 657
4 reactions and 10 genes.
The model file names no subsystems; reactions are grouped by the subsystem or pathway that their identifiers have in BiGG, VMH, KEGG or MetaCyc, so a group may be only a fragment of its pathway.
The model names genes by KEGG entries, such as cbi:CLJ_B1148. These are probably homologs, not this organism's own genes.

- 2-Chloroethanal + H2O + NAD <=> Chloroacetic acid + NADH + 2 H+ in the cytosol. Chloroacetaldehyde:NAD+ oxidoreductase (EC 1.2.1.-, 1.2.1.3), encoded by cbi:CLJ_B1148.
- cis-3-Chloro-2-propene-1-ol + NAD <=> NADH + H+ + cis-3-Chloroallyl aldehyde in the cytosol. cis-3-Chloro-2-propene-1-ol:NAD+ oxidoreductase (EC 1.1.1.1), encoded by mta:Moth_1911 or cbi:CLJ_B0401 or tex:Teth514_0627 or dsa:Desal_0467.
- cis-3-Chloroallyl aldehyde + H2O => cis-3-Chloroacrylic acid + 3 H+ in the cytosol. rxn06890 (EC 1.2.1.3), encoded by cbi:CLJ_B1148.
- Ethyne + H2O + ATP + H+ + Reducedferredoxin <=> Ethylene + ADP + Phosphate + Oxidizedferredoxin in the cytosol. Reduced Ferredoxin:Acetylene Oxidoreductase (Atp-Hydrolysing) (EC 1.18.6.1), encoded by ccl:Clocl_2292 or mzi:HWN40_01995 or cace:CACET_c14000 or mana:MAMMFC1_00272 or cbi:CLJ_B0762.